Folate metabolism in Fusobacterium mortiferum ATCC 9817
Subsystem of AGORA 1.03 Fusobacterium mortiferum ATCC 9817, a genome-scale metabolic model of Fusobacterium mortiferum ATCC 9817. It holds 20 reactions and 11 genes.

1. alkaline phosphatase (Dihydroneopterin), EC 3.1.3.1
   7,8-dihydroneopterin 3-triphosphate(4-) + 3 H2O → Dihydroneopterin + 2 H+ + 3 phosphate  (cytosol)
   Genes: 469616.3.peg.1347

2. dihydroneopterin aldolase
   Dihydroneopterin → 2-Amino-4-hydroxy-6-hydroxymethyl-7,8-dihydropteridine + glycolaldehyde  (cytosol)
   Genes: 469616.3.peg.2120

3. dihydropteroate synthase
   2-Amino-4-hydroxy-6-hydroxymethyl-7,8-dihydropteridine + 4-Aminobenzoate → Dihydropteroate + H2O  (cytosol)
   Genes: 469616.3.peg.2121

4. dihydrofolate synthase, EC 6.3.2.12, 6.3.2.17
   ATP + Dihydropteroate + L-glutamate(1-) → ADP + 7,8-Dihydrofolate + H+ + phosphate  (cytosol)
   Genes: 469616.3.peg.923

5. dihydrofolate reductase
   7,8-Dihydrofolate + NADP+ ⇌ Folate + NADPH  (cytosol)
   Genes: 469616.3.peg.630

6. Dihydrofolate Reductase, EC 1.5.1.3
   7,8-Dihydrofolate + H+ + NADPH ⇌ NADP+ + 5,6,7,8-Tetrahydrofolate  (cytosol)
   Genes: 469616.3.peg.630

7. TetrahydrofolateL-glutamate gamma-ligase (ADP-forming), EC 6.3.2.17
   ATP + L-glutamate(1-) + 5,6,7,8-Tetrahydrofolate → ADP + H+ + phosphate + Tetrahydrofolyl-[Glu](2)  (cytosol)
   Genes: 469616.3.peg.923

8. Formate-Tetrahydrofolate Ligase
   ATP + Formate + 5,6,7,8-Tetrahydrofolate → 10-Formyltetrahydrofolate + ADP + phosphate  (cytosol)
   Genes: 469616.3.peg.1386

9. Folylpolyglutamate Synthetase (10Fthf)
   10-Formyltetrahydrofolate + ATP + 4 L-glutamate(1-) → 10-formyltetrahydrofolate-[Glu](5) + ADP + 3 H2O + H+ + phosphate  (cytosol)
   Genes: 469616.3.peg.923

10. Methenyltetrahydrofolate Cyclohydrolase, EC 1.5.1.15, 3.5.4.9
   H2O + 5,10-Methenyltetrahydrofolate ⇌ 10-Formyltetrahydrofolate + H+  (cytosol)
   Genes: 469616.3.peg.1386 or 469616.3.peg.1989

11. 2-amino-4-hydroxy-6-hydroxymethyldihydropteridine diphosphokinase
   2-Amino-4-hydroxy-6-hydroxymethyl-7,8-dihydropteridine + ATP → 2-Amino-4-hydroxy-6-hydroxymethyl-7,8-dihydropteridine diphosphate + AMP + H+  (cytosol)
   Genes: 469616.3.peg.2120

12. dihydropteroate synthase, EC 2.5.1.15
   2-Amino-4-hydroxy-6-hydroxymethyl-7,8-dihydropteridine diphosphate + 4-Aminobenzoate → Dihydropteroate + Diphosphate  (cytosol)
   Genes: 469616.3.peg.2121

13. 5-Formethyltetrahydrofolate Cyclo-Ligase, EC 6.3.3.2
   5-formyltetrahydrofolate(2-) + ATP → ADP + 5,10-Methenyltetrahydrofolate + phosphate  (cytosol)
   Genes: 469616.3.peg.1108

14. Methylenetetrahydrofolate Dehydrogenase (NADP), EC 1.5.1.5
   5,10-Methylenetetrahydrofolate + NADP+ ⇌ 5,10-Methenyltetrahydrofolate + NADPH  (cytosol)
   Genes: 469616.3.peg.1989

15. methylenetetrahydrofolate reductase NADPH2
   5-Methyltetrahydrofolate + NADP+ ⇌ 2 H+ + 5,10-Methylenetetrahydrofolate + NADPH  (cytosol)
   Genes: 469616.3.peg.36

16. 5-Methyltetrahydrofolate:NAD+ Oxidoreductase / Ec:1.5.1.20
   5-Methyltetrahydrofolate + NAD+ ⇌ 2 H+ + 5,10-Methylenetetrahydrofolate + NADH  (cytosol)
   Genes: 469616.3.peg.36

17. GTP 7, 8-8, 9-Dihydrolase, EC 3.5.4.16
   GTP + H2O → Formamidopyrimidine nucleoside triphosphate  (cytosol)
   Genes: 469616.3.peg.1764 or 469616.3.peg.2119

18. Formamidopyrimidine Nucleoside Triphosphate 7, 8-8, 9-Dihydrolase, EC 3.5.4.16
   Formamidopyrimidine nucleoside triphosphate + H2O → 2,5-Diaminopyrimidine nucleoside triphosphate + Formate + H+  (cytosol)
   Genes: 469616.3.peg.1764 or 469616.3.peg.2119

19. GTP 7, 8-8, 9-Dihydrolase, EC 3.5.4.16
   2,5-Diaminopyrimidine nucleoside triphosphate → 2,5-Diamino-6-(5-triphosphoryl-3,4-trihydroxy-2-oxopentyl)- amino-4-oxopyrimidine  (cytosol)
   Genes: 469616.3.peg.1764 or 469616.3.peg.2119

20. 2-Amino-4-Hydroxy-6- (Erythro-1, 2, 3-Trihydroxypropyl) Dihydropteridine Triphosphate 7, 8-8, 9-Dihydrolase, EC 3.5.4.16
   7,8-dihydroneopterin 3-triphosphate(4-) + H2O → 2,5-Diamino-6-(5-triphosphoryl-3,4-trihydroxy-2-oxopentyl)- amino-4-oxopyrimidine  (cytosol)
   Genes: 469616.3.peg.1764 or 469616.3.peg.2119

Genes: 469616.3.peg.1347, 469616.3.peg.630, 469616.3.peg.923, 469616.3.peg.2120, 469616.3.peg.2121, 469616.3.peg.1108, 469616.3.peg.1386, 469616.3.peg.36, 469616.3.peg.1989, 469616.3.peg.1764, 469616.3.peg.2119